One subsystem of SRR9206447.asm1 (Gibbons-Lab/2021_microbiome_course_data), a genome-scale metabolic model of an organism or community that the file does not name: 10 reactions and 7 genes.
The model file names no subsystems; reactions are grouped by the subsystem or pathway that their identifiers have in BiGG, VMH, KEGG or MetaCyc, so a group may be only a fragment of its pathway.

reaction | equation | compartment | EC | gene rule | PMID
L-arginine transport via ABC system | L-Arginine [extracellular space] + ATP [cytosol] + H2O [cytosol] -> ADP [cytosol] + L-Arginine [cytosol] + H+ [cytosol] + Phosphate [cytosol] | several | 3.6.3.21 | k141_20_14 or k141_24_139 or k141_24_158 or k141_78_61 | -
L-asparagine transport via ABC system | L-Asparagine [extracellular space] + ATP [cytosol] + H2O [cytosol] -> ADP [cytosol] + L-Asparagine [cytosol] + H+ [cytosol] + Phosphate [cytosol] | several | - | k141_20_14 or k141_24_139 or k141_78_61 | -
Glycine transport via ABC system | ATP [cytosol] + Glycine [extracellular space] + H2O [cytosol] -> ADP [cytosol] + Glycine [cytosol] + H+ [cytosol] + Phosphate [cytosol] | several | - | k141_20_14 or k141_24_139 or k141_78_61 | -
L-lysine transport via ABC system | ATP [cytosol] + H2O [cytosol] + L-Lysine [extracellular space] -> ADP [cytosol] + H+ [cytosol] + L-Lysine [cytosol] + Phosphate [cytosol] | several | 3.6.3.21 | k141_20_14 or k141_24_139 or k141_78_61 | -
NAabc | ATP [cytosol] + H2O [cytosol] + Sodium [extracellular space] -> ADP [cytosol] + H+ [cytosol] + Sodium [cytosol] + Phosphate [cytosol] | several | - | k141_16_31 or k141_44_27 | -
PHEabc | ATP [cytosol] + H2O [cytosol] + L-Phenylalanine [extracellular space] -> ADP [cytosol] + H+ [cytosol] + L-Phenylalanine [cytosol] + Phosphate [cytosol] | several | - | k141_20_14 or k141_24_139 or k141_78_61 | -
L-serine transport via ABC system | ATP [cytosol] + H2O [cytosol] + L-Serine [extracellular space] -> ADP [cytosol] + H+ [cytosol] + Phosphate [cytosol] + L-Serine [cytosol] | several | - | k141_20_14 or k141_24_139 or k141_78_61 | -
L-threonine transport via ABC system | ATP [cytosol] + H2O [cytosol] + L-Threonine [extracellular space] -> ADP [cytosol] + H+ [cytosol] + Phosphate [cytosol] + L-Threonine [cytosol] | several | - | k141_17_6 or k141_20_14 or k141_24_139 or k141_78_61 | -
TRPabc | ATP [cytosol] + H2O [cytosol] + L-Tryptophan [extracellular space] -> ADP [cytosol] + H+ [cytosol] + Phosphate [cytosol] + L-Tryptophan [cytosol] | several | - | k141_20_14 or k141_24_139 or k141_78_61 | -
TYRabc | ATP [cytosol] + H2O [cytosol] + L-Tyrosine [extracellular space] -> ADP [cytosol] + H+ [cytosol] + Phosphate [cytosol] + L-Tyrosine [cytosol] | several | - | k141_20_14 or k141_24_139 or k141_78_61 | -

Genes: k141_20_14, k141_24_139, k141_24_158, k141_78_61, k141_16_31, k141_44_27, k141_17_6

Subsystem: ATP-driven transport